One subsystem of EMBL GEMs Vibrio fluvialis ATCC 33809, a genome-scale metabolic model of Vibrio fluvialis ATCC 33809: 3 reactions and 2 genes.
The model file names no subsystems; reactions are grouped by the subsystem or pathway that their identifiers have in BiGG, VMH, KEGG or MetaCyc, so a group may be only a fragment of its pathway.

1. B-ketoacyl synthetase (octadecanoate), EC 2.3.1.41
   Acetyl-CoA + 23 H+ + 8 Malonyl-CoA + 16 NADPH => 8 CO2 + 9 CoA + 7 H2O + 16 NADP+ + Octadecanoate (n-C18:0)  (cytosol)
   Genes: AL536_RS25030 and AL536_RS34455

2. B-ketoacyl synthetase (n-C18:1)
   Acetyl-CoA + 22 H+ + 8 Malonyl-CoA + 15 NADPH => 8 CO2 + 9 CoA + 7 H2O + 15 NADP+ + Octadecenoate (n-C18:1)  (cytosol)
   Genes: AL536_RS25030 and AL536_RS34455

3. B-ketoacyl synthetase (n-C16:1)
   Acetyl-CoA + 19 H+ + 7 Malonyl-CoA + 13 NADPH => 7 CO2 + 8 CoA + 6 H2O + Hexadecenoate (n-C16:1) + 13 NADP+  (cytosol)
   Genes: AL536_RS25030 and AL536_RS34455

Genes: AL536_RS25030, AL536_RS34455

Subsystem: Fatty acid synthesis